2-Oxocarboxylic acid metabolism - Sphingomonas aliaeris
KEGG pathway sari01210
Organism: Sphingomonas aliaeris (Prokaryotes > Bacteria > Alphaproteobacteria > Sphingomonas)
Genes are placed on KEGG's reference pathway by orthology. The organism may not use every step.
Class: Pathway map

[Citrate cycle, first carbon oxidation, oxaloacetate => 2-oxoglutarate (module M00010, complete in this genome)]
1) Oxaloacetate + Acetyl-CoA => Citrate. Citrate + CoA <=> Acetyl-CoA + H2O + Oxaloacetate (R00351, EC 2.3.3.1). Catalysed by citrate synthase: H5J25_07760.
2) Citrate => Isocitrate. Citrate <=> cis-Aconitate + H2O (R01325, EC 4.2.1.3). Catalysed by aconitate hydratase: acnA (H5J25_08360). Then: Isocitrate <=> cis-Aconitate + H2O (R01900, EC 4.2.1.3). Catalysed by aconitate hydratase: acnA. Alternatively: Citrate <=> Isocitrate (R01324, EC 4.2.1.3). Catalysed by aconitate hydratase: acnA.
3) Isocitrate => 2-Oxoglutarate. Isocitrate + NADP+ <=> Oxalosuccinate + NADPH + H+ (R01899, EC 1.1.1.42). Catalysed by isocitrate dehydrogenase: H5J25_09100. Then: Oxalosuccinate <=> 2-Oxoglutarate + CO2 (R00268, EC 1.1.1.42). Catalysed by isocitrate dehydrogenase: H5J25_09100. Alternatively: Isocitrate + NADP+ <=> 2-Oxoglutarate + CO2 + NADPH + H+ (R00267, EC 1.1.1.42). Catalysed by isocitrate dehydrogenase: H5J25_09100.

[Leucine biosynthesis, 2-oxoisovalerate => 2-oxoisocaproate (module M00432, complete in this genome)]
1) 3-Methyl-2-oxobutanoic acid + Acetyl-CoA => alpha-Isopropylmalate. alpha-Isopropylmalate + CoA <=> Acetyl-CoA + 3-Methyl-2-oxobutanoic acid + H2O (R01213, EC 2.3.3.13). Catalysed by 2-isopropylmalate synthase: leuA (H5J25_11260).
2) alpha-Isopropylmalate => (2R,3S)-3-Isopropylmalate. alpha-Isopropylmalate <=> 2-Isopropylmaleate + H2O (R03968, EC 4.2.1.33). Catalysed by 3-isopropylmalate/(R)-2-methylmalate dehydratase large subunit: leuC (H5J25_07695); 3-isopropylmalate/(R)-2-methylmalate dehydratase small subunit: leuD (H5J25_07690). Then: (2R,3S)-3-Isopropylmalate <=> 2-Isopropylmaleate + H2O (R04001, EC 4.2.1.33). Catalysed by 3-isopropylmalate/(R)-2-methylmalate dehydratase large subunit: leuC; 3-isopropylmalate/(R)-2-methylmalate dehydratase small subunit: leuD.
3) (2R,3S)-3-Isopropylmalate => 4-Methyl-2-oxopentanoate. (2R,3S)-3-Isopropylmalate + NAD+ <=> (2S)-2-Isopropyl-3-oxosuccinate + NADH + H+ (R04426, EC 1.1.1.85). Catalysed by 3-isopropylmalate dehydrogenase: leuB (H5J25_05200). Then: 4-Methyl-2-oxopentanoate + CO2 <=> (2S)-2-Isopropyl-3-oxosuccinate (R01652). Non-enzymatic.

[Isoleucine biosynthesis, pyruvate => 2-oxobutanoate (module M00535, partly present)]
1) Pyruvate => (R)-2-Methylmalate. Reaction R07399. No gene is listed for this step.
2) (R)-2-Methylmalate => 2-Methylmaleate. (R)-2-Methylmalate <=> 2-Methylmaleate + H2O (R03896, EC 4.2.1.35). Catalysed by 3-isopropylmalate/(R)-2-methylmalate dehydratase large subunit: leuC; 3-isopropylmalate/(R)-2-methylmalate dehydratase small subunit: leuD.
3) 2-Methylmaleate => D-erythro-3-Methylmalate. 2-Methylmaleate + H2O <=> D-erythro-3-Methylmalate (R03898, EC 4.2.1.35). Catalysed by 3-isopropylmalate/(R)-2-methylmalate dehydratase large subunit: leuC; 3-isopropylmalate/(R)-2-methylmalate dehydratase small subunit: leuD.
4) D-erythro-3-Methylmalate => 2-Oxobutanoate. 2-Oxobutanoate + CO2 + NADH + H+ <=> D-erythro-3-Methylmalate + NAD+ (R00994, EC 1.1.1.85). Catalysed by 3-isopropylmalate dehydrogenase: leuB.

[Further reactions]
  Pyruvate => (S)-2-Acetolactate. (S)-2-Acetolactate + CO2 <=> 2 Pyruvate (R00226, EC 2.2.1.6). Catalysed by acetolactate synthase I/II/III large subunit: H5J25_07665, H5J25_11235; acetolactate synthase I/III small subunit: ilvN (H5J25_11240).
  (R)-2,3-Dihydroxy-3-methylbutanoate => 3-Methyl-2-oxobutanoic acid. (R)-2,3-Dihydroxy-3-methylbutanoate <=> 3-Methyl-2-oxobutanoic acid + H2O (R04441, EC 4.2.1.9). Catalysed by dihydroxy-acid dehydratase: ilvD (H5J25_09010).
  2-Oxobutanoate => (S)-2-Aceto-2-hydroxybutanoate. Pyruvate + 2-Oxobutanoate <=> (S)-2-Aceto-2-hydroxybutanoate + CO2 (R08648, EC 2.2.1.6). Catalysed by acetolactate synthase I/II/III large subunit: H5J25_07665, H5J25_11235; acetolactate synthase I/III small subunit: ilvN.
  (R)-2,3-Dihydroxy-3-methylpentanoate => (S)-3-Methyl-2-oxopentanoic acid. (R)-2,3-Dihydroxy-3-methylpentanoate <=> (S)-3-Methyl-2-oxopentanoic acid + H2O (R05070, EC 4.2.1.9). Catalysed by dihydroxy-acid dehydratase: ilvD.
  N-Acetyl-L-glutamate => N-Acetyl-L-glutamate 5-phosphate. ATP + N-Acetyl-L-glutamate <=> ADP + N-Acetyl-L-glutamate 5-phosphate (R02649, EC 2.7.2.8). Catalysed by acetylglutamate kinase: argB (H5J25_16310).
  N-Acetyl-L-glutamate 5-semialdehyde => N-Acetylornithine. N-Acetylornithine + 2-Oxoglutarate <=> N-Acetyl-L-glutamate 5-semialdehyde + L-Glutamate (R02283, EC 2.6.1.11). Catalysed by acetylornithine/N-succinyldiaminopimelate aminotransferase: H5J25_05265.
  L-Aspartate => 4-Phospho-L-aspartate. ATP + L-Aspartate <=> ADP + 4-Phospho-L-aspartate (R00480, EC 2.7.2.4). Catalysed by aspartate kinase: H5J25_15865.
  4-Phospho-L-aspartate => L-Aspartate 4-semialdehyde. L-Aspartate 4-semialdehyde + Orthophosphate + NADP+ <=> 4-Phospho-L-aspartate + NADPH + H+ (R02291, EC 1.2.1.11). Catalysed by aspartate-semialdehyde dehydrogenase: H5J25_06705.
  Links 2-Oxoglutarate + L-Phenylalanine and L-Glutamate + Phenylpyruvate. L-Phenylalanine + 2-Oxoglutarate <=> Phenylpyruvate + L-Glutamate (R00694, EC 2.6.1.1). Catalysed by aspartate aminotransferase: H5J25_17400.
  Links 2-Oxoglutarate + L-Tyrosine and L-Glutamate + 3-(4-Hydroxyphenyl)pyruvate. L-Tyrosine + 2-Oxoglutarate <=> 3-(4-Hydroxyphenyl)pyruvate + L-Glutamate (R00734, EC 2.6.1.1). Catalysed by aspartate aminotransferase: H5J25_17400.
  2-Oxoglutarate => Succinyl-CoA. 2-Oxoglutarate + CoA + NAD+ <=> Succinyl-CoA + CO2 + NADH + H+ (R08549, EC 1.2.1.105). Catalysed by dihydrolipoyl dehydrogenase: lpdA (H5J25_03675), lpdA (H5J25_10805); 2-oxoglutarate dehydrogenase E2 component (dihydrolipoamide succinyltransferase): odhB (H5J25_03670).
  2-Oxoadipate => Glutaryl-CoA. 2-Oxoadipate + CoA + NAD+ <=> Glutaryl-CoA + CO2 + NADH + H+ (R01933, EC 1.2.1.-). Catalysed by dihydrolipoyl dehydrogenase: lpdA; 2-oxoglutarate dehydrogenase E2 component (dihydrolipoamide succinyltransferase): odhB.
  Pyruvate => Acetyl-CoA. Pyruvate + CoA + NAD+ <=> Acetyl-CoA + CO2 + NADH + H+ (R00209, EC 1.2.1.104). Catalysed by pyruvate dehydrogenase E1 component subunit alpha: pdhA (H5J25_09805); pyruvate dehydrogenase E1 component subunit beta: H5J25_09800; dihydrolipoyl dehydrogenase: lpdA; pyruvate dehydrogenase E2 component (dihydrolipoyllysine-residue acetyltransferase): H5J25_10820.
  3-Methyl-2-oxobutanoic acid => 2-Methylpropanoyl-CoA. 3-Methyl-2-oxobutanoic acid + CoA + NAD+ <=> 2-Methylpropanoyl-CoA + CO2 + NADH + H+ (R01210, EC 1.2.1.25). Catalysed by 2-oxoisovalerate dehydrogenase E1 component subunit alpha: H5J25_13055; 2-oxoisovalerate dehydrogenase E1 component subunit beta: H5J25_13060; dihydrolipoyl dehydrogenase: lpdA.
  (S)-3-Methyl-2-oxopentanoic acid => (S)-2-Methylbutanoyl-CoA. (S)-3-Methyl-2-oxopentanoic acid + CoA + NAD+ <=> (S)-2-Methylbutanoyl-CoA + CO2 + NADH + H+ (R03171, EC 1.2.1.25). Catalysed by 2-oxoisovalerate dehydrogenase E1 component subunit alpha: H5J25_13055; 2-oxoisovalerate dehydrogenase E1 component subunit beta: H5J25_13060; dihydrolipoyl dehydrogenase: lpdA.
  Oxaloacetate <=> L-Aspartate. L-Aspartate + 2-Oxoglutarate <=> Oxaloacetate + L-Glutamate (R00355, EC 2.6.1.1). Catalysed by aspartate aminotransferase: H5J25_17400.
  alpha-Isopropylmalate => (2R,3S)-3-Isopropylmalate. (2R,3S)-3-Isopropylmalate <=> alpha-Isopropylmalate (R10170, EC 4.2.1.33). Catalysed by 3-isopropylmalate/(R)-2-methylmalate dehydratase large subunit: leuC; 3-isopropylmalate/(R)-2-methylmalate dehydratase small subunit: leuD.
  (2R,3S)-3-Isopropylmalate => 4-Methyl-2-oxopentanoate. (2R,3S)-3-Isopropylmalate + NAD+ <=> 4-Methyl-2-oxopentanoate + CO2 + NADH + H+ (R10052, EC 1.1.1.85). Catalysed by 3-isopropylmalate dehydrogenase: leuB.
  4-Methyl-2-oxopentanoate => 3-Methylbutanoyl-CoA. 4-Methyl-2-oxopentanoate + CoA + NAD+ <=> 3-Methylbutanoyl-CoA + CO2 + NADH + H+ (R01651, EC 1.2.1.25). Catalysed by 2-oxoisovalerate dehydrogenase E1 component subunit alpha: H5J25_13055; 2-oxoisovalerate dehydrogenase E1 component subunit beta: H5J25_13060; dihydrolipoyl dehydrogenase: lpdA.
  2-(2'-Methylthio)ethylmalic acid <=> 3-(2'-Methylthio)ethylmalic acid (R08620, EC 4.2.1.170). Catalysed by 3-isopropylmalate/(R)-2-methylmalate dehydratase large subunit: leuC.
  2-(3'-Methylthio)propylmalic acid <=> 3-(3'-Methylthio)propylmalic acid (R08624, EC 4.2.1.170). Catalysed by 3-isopropylmalate/(R)-2-methylmalate dehydratase large subunit: leuC.
  2-(4'-Methylthio)butylmalic acid <=> 3-(4'-Methylthio)butylmalic acid (R08628, EC 4.2.1.170). Catalysed by 3-isopropylmalate/(R)-2-methylmalate dehydratase large subunit: leuC.
  2-(5'-Methylthio)pentylmalic acid <=> 3-(5'-Methylthio)pentylmalic acid (R08634, EC 4.2.1.170). Catalysed by 3-isopropylmalate/(R)-2-methylmalate dehydratase large subunit: leuC.
  2-(6'-Methylthio)hexylmalic acid <=> 3-(6'-Methylthio)hexylmalic acid (R08641, EC 4.2.1.170). Catalysed by 3-isopropylmalate/(R)-2-methylmalate dehydratase large subunit: leuC.
  2-(7'-Methylthio)heptylmalic acid <=> 3-(7'-Methylthio)heptylmalic acid (R08645, EC 4.2.1.170). Catalysed by 3-isopropylmalate/(R)-2-methylmalate dehydratase large subunit: leuC.

[Modules complete in this genome]
  Citrate cycle, first carbon oxidation, oxaloacetate => 2-oxoglutarate (M00010)
  Leucine biosynthesis, 2-oxoisovalerate => 2-oxoisocaproate (M00432)
  Pyruvate oxidation, pyruvate => acetyl-CoA (M00307)
